model_acidophilus_test (BioSystemsUM/biomeneco): Biosynthesis of cofactors
Organism: an organism or community that the file does not name
18 reactions.

1. Reduced FMN + NAD+ <=> FMN + NADH + H+ (R05705_in), EC 1.5.1.39, 1.5.1.36, 1.5.1.42, 1.5.1.41
   NAD+ + Reduced FMN <=> H+ + NADH + FMN  (inside)

2. ATP + FMN <=> Diphosphate + FAD (R00161_in), EC 2.7.7.2
   ATP + FMN <=> Diphosphate + FAD  (inside)

3. Reduced FMN + NADP+ <=> FMN + NADPH + H+ (R05706_in), EC 1.5.1.39, 1.5.1.38
   NADP+ + Reduced FMN <=> H+ + NADPH + FMN  (inside)

4. ATP + Riboflavin <=> ADP + FMN (R00549_in), EC 2.7.1.26
   Riboflavin + ATP <=> ADP + FMN  (inside)

5. FAD + NADPH + H+ <=> FADH2 + NADP+ (R09520_in), EC 1.5.1.45, 1.5.1.30
   H+ + NADPH + FAD <=> NADP+ + FADH2  (inside)

6. FADH2 + NAD+ <=> FAD + NADH + H+ (R09748_in), EC 1.5.1.36, 1.5.1.45, 1.5.1.37
   NAD+ + FADH2 <=> H+ + FAD + NADH  (inside)

7. GTP + 4 H2O <=> Formate + 2,5-Diamino-6-(5-phospho-D-ribosylamino)pyrimidin-4(3H)-one + 2 Orthophosphate (R00425_in), EC 3.5.4.25
   4 H2O + GTP <=> Formate + 2,5-Diamino-6-(5-phospho-D-ribosylamino)pyrimidin-4(3H)-one + 2 Orthophosphate  (inside)

8. D-Ribulose 5-phosphate <=> L-3,4-Dihydroxybutan-2-one 4-phosphate + Formate (R07281_in), EC 4.1.99.12
   D-Ribulose 5-phosphate <=> Formate + L-3,4-Dihydroxybutan-2-one 4-phosphate  (inside)

9. 5-Amino-6-(1-D-ribitylamino)uracil + L-3,4-Dihydroxybutan-2-one 4-phosphate <=> 6,7-Dimethyl-8-(D-ribityl)lumazine + 2 H2O + Orthophosphate (R04457_in), EC 2.5.1.78
   5-Amino-6-(1-D-ribitylamino)uracil + L-3,4-Dihydroxybutan-2-one 4-phosphate <=> 2 H2O + 6,7-Dimethyl-8-(D-ribityl)lumazine + Orthophosphate  (inside)

10. 2 6,7-Dimethyl-8-(D-ribityl)lumazine <=> Riboflavin + 5-Amino-6-(1-D-ribitylamino)uracil (R00066_in), EC 2.5.1.9
   2 6,7-Dimethyl-8-(D-ribityl)lumazine <=> Riboflavin + 5-Amino-6-(1-D-ribitylamino)uracil  (inside)

11. 5-Amino-6-(5'-phospho-D-ribitylamino)uracil + H2O <=> 5-Amino-6-(1-D-ribitylamino)uracil + Orthophosphate (R07280_in), EC 3.1.3.104
   H2O + 5-Amino-6-(5'-phospho-D-ribitylamino)uracil <=> 5-Amino-6-(1-D-ribitylamino)uracil + Orthophosphate  (inside)

12. 2,5-Diamino-6-(5-phospho-D-ribosylamino)pyrimidin-4(3H)-one + NADPH + H+ <=> 2,5-Diamino-6-(5-phospho-D-ribitylamino)pyrimidin-4(3H)-one + NADP+ (R09376_in), EC 1.1.1.302
   H+ + NADPH + 2,5-Diamino-6-(5-phospho-D-ribosylamino)pyrimidin-4(3H)-one <=> NADP+ + 2,5-Diamino-6-(5-phospho-D-ribitylamino)pyrimidin-4(3H)-one  (inside)

13. 2,5-Diamino-6-(5-phospho-D-ribitylamino)pyrimidin-4(3H)-one + H2O <=> 5-Amino-6-(5'-phospho-D-ribitylamino)uracil + Ammonia (R09377_in)
   H2O + 2,5-Diamino-6-(5-phospho-D-ribitylamino)pyrimidin-4(3H)-one <=> Ammonia + 5-Amino-6-(5'-phospho-D-ribitylamino)uracil  (inside)

14. 5-Amino-6-(5'-phospho-D-ribitylamino)uracil + NADP+ <=> 5-Amino-6-(5'-phosphoribosylamino)uracil + NADPH + H+ (R03458_in), EC 1.1.1.193
   5-Amino-6-(5'-phospho-D-ribitylamino)uracil + NADP+ <=> H+ + 5-Amino-6-(5'-phosphoribosylamino)uracil + NADPH  (inside)

15. 2,5-Diamino-6-(5-phospho-D-ribosylamino)pyrimidin-4(3H)-one + H2O <=> 5-Amino-6-(5'-phosphoribosylamino)uracil + Ammonia (R03459_in), EC 3.5.4.26
   H2O + 2,5-Diamino-6-(5-phospho-D-ribosylamino)pyrimidin-4(3H)-one <=> Ammonia + 5-Amino-6-(5'-phosphoribosylamino)uracil  (inside)

16. 2,5-Diamino-6-(5-phospho-D-ribosylamino)pyrimidin-4(3H)-one + NADH + H+ <=> 2,5-Diamino-6-(5-phospho-D-ribitylamino)pyrimidin-4(3H)-one + NAD+ (R09375_in), EC 1.1.1.302
   H+ + NADH + 2,5-Diamino-6-(5-phospho-D-ribosylamino)pyrimidin-4(3H)-one <=> NAD+ + 2,5-Diamino-6-(5-phospho-D-ribitylamino)pyrimidin-4(3H)-one  (inside)

17. Reduced FMN + Oxygen <=> Dimethylbenzimidazole + D-Erythrose 4-phosphate + H2O (R09083_in), EC 1.13.11.79
   Oxygen + Reduced FMN <=> H2O + Dimethylbenzimidazole + D-Erythrose 4-phosphate  (inside)

18. UTP + D-Glucose 1-phosphate <=> Diphosphate + UDP-glucose (R00289_in), EC 2.7.7.64, 2.7.7.9
   D-Glucose 1-phosphate + UTP <=> Diphosphate + UDP-glucose  (inside)